One subsystem of ecModel_batch (SysBioChalmers/EnzymeConstrained_humanModels), a genome-scale metabolic model of Homo sapiens: 15 reactions and 2 genes.

- 2 aquacob(III)alamin + H+ + NADH => 2 cob(II)alamin + 2 H2O + NAD+ in the cytosol. HMR_8613, no gene assigned.
- ATP + cob(II)alamin + H+ => pmet_HMR_8615 in the mitochondria. (arm), encoded by MMAB or ENSG00000151611.
- pmet_HMR_8615 [mitochondria] + 9.3339e-07 prot_Q96EY8 [extracellular] => cob(I)alamin [mitochondria] + triphosphate [mitochondria]. (No1), encoded by MMAB.
- ATP + cob(I)alamin + H+ => pmet_HMR_8616 in the mitochondria. (arm), encoded by MMAB or ENSG00000151611.
- 9.3339e-07 prot_Q96EY8 [extracellular] + pmet_HMR_8616 [mitochondria] => cobamide-coenzyme [mitochondria] + triphosphate [mitochondria]. (No1), encoded by MMAB.
- cobamide-coenzyme + triphosphate => pmet_HMR_8616_REV in the mitochondria. (reversible) (arm), encoded by MMAB or ENSG00000151611.
- 9.3339e-07 prot_Q96EY8 [extracellular] + pmet_HMR_8616_REV [mitochondria] => ATP [mitochondria] + cob(I)alamin [mitochondria] + H+ [mitochondria]. (reversible) (No1), encoded by MMAB.
- ATP [mitochondria] + cob(I)alamin [mitochondria] + H+ [mitochondria] + 2.1368e-06 prot_Q8IVH4 [extracellular] => cobamide-coenzyme [mitochondria] + triphosphate [mitochondria]. Cob(I)Alamin Adenosyltransferase, Mitochondrial (No1), encoded by ENSG00000151611.
- cobamide-coenzyme [mitochondria] + triphosphate [mitochondria] + 2.1204e-06 prot_Q8IVH4 [extracellular] => ATP [mitochondria] + cob(I)alamin [mitochondria] + H+ [mitochondria]. Cob(I)Alamin Adenosyltransferase, Mitochondrial (reversible) (No1), encoded by ENSG00000151611.
- cob(I)alamin + triphosphate => pmet_HMR_8615_REV in the mitochondria. (reversible) (arm), encoded by MMAB or ENSG00000151611.
- 9.3339e-07 prot_Q96EY8 [extracellular] + pmet_HMR_8615_REV [mitochondria] => ATP [mitochondria] + cob(II)alamin [mitochondria] + H+ [mitochondria]. (reversible) (No1), encoded by MMAB.
- 2.1204e-06 prot_Q8IVH4 [extracellular] + pmet_HMR_8615_REV [mitochondria] => ATP [mitochondria] + cob(II)alamin [mitochondria] + H+ [mitochondria]. (reversible) (No2), encoded by ENSG00000151611.
- 2.1204e-06 prot_Q8IVH4 [extracellular] + pmet_HMR_8616_REV [mitochondria] => ATP [mitochondria] + cob(I)alamin [mitochondria] + H+ [mitochondria]. (reversible) (No2), encoded by ENSG00000151611.
- 2.1368e-06 prot_Q8IVH4 [extracellular] + pmet_HMR_8616 [mitochondria] => cobamide-coenzyme [mitochondria] + triphosphate [mitochondria]. (No2), encoded by ENSG00000151611.
- pmet_HMR_8615 [mitochondria] + 2.1368e-06 prot_Q8IVH4 [extracellular] => cob(I)alamin [mitochondria] + triphosphate [mitochondria]. (No2), encoded by ENSG00000151611.

Subsystem: Vitamin B12 metabolism